Pathway: Benzoate degradation - Klebsiella pneumoniae subsp. pneumoniae KPNIH31
KEGG pathway kpy00362
Organism: Klebsiella pneumoniae subsp. pneumoniae KPNIH31 (Prokaryotes > Bacteria > Enterobacteria > Klebsiella)
Derived from the reference map by orthology, which does not show that the pathway is active here.
Class: Metabolism > Xenobiotics biodegradation and metabolism

Catechol ortho-cleavage, catechol => 3-oxoadipate (module M00568, complete in this genome)
1. Catechol => cis,cis-Muconate. Catechol + Oxygen <=> cis,cis-Muconate (R00817, EC 1.13.11.1). Catalysed by catechol 1,2-dioxygenase: KPNIH31_13540.
2. cis,cis-Muconate <=> (S)-5-Oxo-2,5-dihydrofuran-2-acetate (R06989, EC 5.5.1.1). Catalysed by muconate cycloisomerase: KPNIH31_13550.
3. (S)-5-Oxo-2,5-dihydrofuran-2-acetate <=> 2-Oxo-2,3-dihydrofuran-5-acetate (R06990, EC 5.3.3.4). Catalysed by muconolactone D-isomerase: KPNIH31_13545.
4. 2-Oxo-2,3-dihydrofuran-5-acetate => 3-Oxoadipate. 2-Oxo-2,3-dihydrofuran-5-acetate + H2O <=> 3-Oxoadipate (R02991, EC 3.1.1.24). Catalysed by 3-oxoadipate enol-lactonase: KPNIH31_11795.

Further reactions
  Cyclohexane-1-carboxylate => trans-4-Hydroxycyclohexanecarboxylate. Cyclohexane-1-carboxylate + 2 Reduced ferredoxin + Oxygen + 2 H+ <=> trans-4-Hydroxycyclohexanecarboxylate + 2 Oxidized ferredoxin + H2O (R13327, EC 1.14.15.40). Catalysed by 3-phenylpropionate/trans-cinnamate dioxygenase ferredoxin reductase component: KPNIH31_21580; ferredoxin, 2Fe-2S: KPNIH31_19045.
  2-Hydroxy-2,4-pentadienoate => 4-Hydroxy-2-oxopentanoate. 2-Hydroxy-2,4-pentadienoate + H2O <=> 4-Hydroxy-2-oxopentanoate (R02601, EC 4.2.1.80). Catalysed by 2-keto-4-pentenoate hydratase: KPNIH31_14645.
  4-Hydroxy-2-oxopentanoate => Acetaldehyde + Pyruvate. Acetaldehyde + Pyruvate <=> 4-Hydroxy-2-oxopentanoate (R00750, EC 4.1.3.39). Catalysed by 4-hydroxy 2-oxovalerate aldolase: KPNIH31_14635.
  Acetaldehyde <=> Acetyl-CoA. Acetaldehyde + CoA + NAD+ <=> Acetyl-CoA + NADH + H+ (R00228, EC 1.2.1.10). Catalysed by acetaldehyde dehydrogenase: KPNIH31_14640.
  2-Hydroxymuconate <=> gamma-Oxalocrotonate (R03966, EC 5.3.2.6). Catalysed by 4-oxalocrotonate tautomerase: KPNIH31_13650.
  3-Oxoadipate => 3-Oxoadipyl-CoA. Succinyl-CoA + 3-Oxoadipate <=> Succinate + 3-Oxoadipyl-CoA (R02990, EC 2.8.3.6). Catalysed by 3-oxoadipate CoA-transferase, alpha subunit: KPNIH31_11775; 3-oxoadipate CoA-transferase, beta subunit: KPNIH31_11780.
  3-Oxoadipyl-CoA => Succinyl-CoA + Acetyl-CoA. Succinyl-CoA + Acetyl-CoA <=> CoA + 3-Oxoadipyl-CoA (R00829, EC 2.3.1.16, 2.3.1.174). Catalysed by acetyl-CoA acyltransferase: fadA (KPNIH31_01000), fadI (KPNIH31_18110); 3-oxoadipyl-CoA thiolase: KPNIH31_11785.
  3,4-Dihydroxybenzoate => 3-Carboxy-cis,cis-muconate. 3,4-Dihydroxybenzoate + Oxygen <=> 3-Carboxy-cis,cis-muconate (R01631, EC 1.13.11.3). Catalysed by protocatechuate 3,4-dioxygenase, alpha subunit: KPNIH31_13950; protocatechuate 3,4-dioxygenase, beta subunit: KPNIH31_13945.
  3-Carboxy-cis,cis-muconate => 2-Carboxy-2,5-dihydro-5-oxofuran-2-acetate. 2-Carboxy-2,5-dihydro-5-oxofuran-2-acetate <=> 3-Carboxy-cis,cis-muconate (R03307, EC 5.5.1.2). Catalysed by 3-carboxy-cis,cis-muconate cycloisomerase: KPNIH31_11790.
  2-Carboxy-2,5-dihydro-5-oxofuran-2-acetate <=> 2-Oxo-2,3-dihydrofuran-5-acetate. 2-Carboxy-2,5-dihydro-5-oxofuran-2-acetate <=> 2-Oxo-2,3-dihydrofuran-5-acetate + CO2 (R03470, EC 4.1.1.44). Catalysed by 4-carboxymuconolactone decarboxylase: KPNIH31_00470, KPNIH31_11800, KPNIH31_12390, KPNIH31_21305.
  Parapyruvate => Pyruvate. Parapyruvate <=> 2 Pyruvate (R00008, EC 4.1.3.17). Catalysed by 4-hydroxy-4-methyl-2-oxoglutarate aldolase: KPNIH31_25375.
  4-Hydroxybenzoate <=> 3,4-Dihydroxybenzoate. 4-Hydroxybenzoate + Oxygen + NADPH + H+ <=> 3,4-Dihydroxybenzoate + NADP+ + H2O (R01298, EC 1.14.13.2). Catalysed by p-hydroxybenzoate 3-monooxygenase: KPNIH31_04455.
  3-Hydroxypimeloyl-CoA => 3-Oxopimeloyl-CoA. 3-Hydroxypimeloyl-CoA + NAD+ <=> 3-Oxopimeloyl-CoA + NADH + H+ (R05305, EC 1.1.1.35). Catalysed by 3-hydroxyacyl-CoA dehydrogenase / enoyl-CoA hydratase / 3-hydroxybutyryl-CoA epimerase: fadJ (KPNIH31_18105); 3-hydroxyacyl-CoA dehydrogenase / enoyl-CoA hydratase / 3-hydroxybutyryl-CoA epimerase / enoyl-CoA isomerase: fadB (KPNIH31_01005).
  3-Oxopimeloyl-CoA => Glutaryl-CoA. 3-Oxopimeloyl-CoA + CoA <=> Glutaryl-CoA + Acetyl-CoA (R05586, EC 2.3.1.16). Catalysed by acetyl-CoA acyltransferase: fadA, fadI.
  Crotonoyl-CoA => (S)-3-Hydroxybutanoyl-CoA. (S)-3-Hydroxybutanoyl-CoA <=> Crotonoyl-CoA + H2O (R03026, EC 4.2.1.17). Catalysed by enoyl-CoA hydratase: KPNIH31_11425; 3-hydroxyacyl-CoA dehydrogenase / enoyl-CoA hydratase / 3-hydroxybutyryl-CoA epimerase: fadJ; 3-hydroxyacyl-CoA dehydrogenase / enoyl-CoA hydratase / 3-hydroxybutyryl-CoA epimerase / enoyl-CoA isomerase: fadB.
  (S)-3-Hydroxybutanoyl-CoA => Acetoacetyl-CoA. (S)-3-Hydroxybutanoyl-CoA + NADP+ <=> Acetoacetyl-CoA + NADPH + H+ (R01976, EC 1.1.1.157). Catalysed by 3-hydroxybutyryl-CoA dehydrogenase: KPNIH31_11435.
  Acetoacetyl-CoA => Acetyl-CoA. 2 Acetyl-CoA <=> CoA + Acetoacetyl-CoA (R00238, EC 2.3.1.16, 2.3.1.9). Catalysed by acetyl-CoA C-acetyltransferase: KPNIH31_12655, KPNIH31_21070; acetyl-CoA acyltransferase: fadA, fadI.
  Glutaconyl-1-CoA => Crotonoyl-CoA. Glutaconyl-1-CoA <=> Crotonoyl-CoA + CO2 (R03028, EC 1.3.8.6, 7.2.4.5). Catalysed by carboxybiotin decarboxylase: KPNIH31_04070, KPNIH31_23170.
  (1E)-4-Oxobut-1-ene-1,2,4-tricarboxylate => 4-Carboxy-4-hydroxy-2-oxoadipate. 4-Carboxy-4-hydroxy-2-oxoadipate <=> (1E)-4-Oxobut-1-ene-1,2,4-tricarboxylate + H2O (R04478, EC 4.2.1.83). Catalysed by 4-oxalomesaconate hydratase: KPNIH31_25380.
  4-Carboxy-4-hydroxy-2-oxoadipate <=> Oxaloacetate + Pyruvate (R00350, EC 4.1.3.17). Catalysed by 4-hydroxy-4-methyl-2-oxoglutarate aldolase: KPNIH31_25375.
  (1E)-4-Oxobut-1-ene-1,2,4-tricarboxylate <=> (1E,3E)-4-Hydroxybuta-1,3-diene-1,2,4-tricarboxylate (R07839, EC 5.3.2.8). Catalysed by 4-oxalomesaconate tautomerase: KPNIH31_25370.
  Benzoate => (1R,6S)-1,6-Dihydroxycyclohexa-2,4-diene-1-carboxylate. Benzoate + NADH + H+ + Oxygen <=> (1R,6S)-1,6-Dihydroxycyclohexa-2,4-diene-1-carboxylate + NAD+ (R05621, EC 1.14.12.10). Catalysed by benzoate/toluate 1,2-dioxygenase subunit alpha: KPNIH31_13535; benzoate/toluate 1,2-dioxygenase subunit beta: KPNIH31_13530; benzoate/toluate 1,2-dioxygenase reductase component: KPNIH31_13525.
  (1R,6S)-1,6-Dihydroxycyclohexa-2,4-diene-1-carboxylate => Catechol. (1R,6S)-1,6-Dihydroxycyclohexa-2,4-diene-1-carboxylate + NAD+ <=> Catechol + NADH + CO2 + H+ (R00813, EC 1.3.1.25). Catalysed by dihydroxycyclohexadiene carboxylate dehydrogenase: benD (KPNIH31_13520).
  Benzoate => (1R,6S)-1,6-Dihydroxycyclohexa-2,4-diene-1-carboxylate. Benzoate + NADPH + H+ + Oxygen <=> (1R,6S)-1,6-Dihydroxycyclohexa-2,4-diene-1-carboxylate + NADP+ (R05622, EC 1.14.12.10). Catalysed by benzoate/toluate 1,2-dioxygenase subunit alpha: KPNIH31_13535; benzoate/toluate 1,2-dioxygenase subunit beta: KPNIH31_13530; benzoate/toluate 1,2-dioxygenase reductase component: KPNIH31_13525.
  2,6-Dihydroxybenzoate => Resorcinol. 2,6-Dihydroxybenzoate <=> Resorcinol + CO2 (R11353, EC 4.1.1.103). Catalysed by gamma-resorcylate decarboxylase: KPNIH31_00680.

Modules complete in this genome
  Benzoate degradation, benzoate => catechol / methylbenzoate => methylcatechol (M00551)
  Catechol ortho-cleavage, catechol => 3-oxoadipate (M00568)
